adenosylcobinamide-GDP biosynthesis from cobyrinate a,c-diamide in Bacteroides fragilis YCH46
Subsystem of Generated by homology with MetaCyc database (JunGeng/Microbiota-D3), a genome-scale metabolic model of Bacteroides fragilis YCH46. It holds 3 reactions and 3 genes.

1. adenosyl-cobyrate synthase;adenosyl-cobyric acid synthase, EC 6.3.5.10
   4 ATP + adenosyl-cob(III)yrinate a,c-diamide + 4 L-glutamine + 4 H2O -> 4 ADP + adenosylcobyrate + 4 L-glutamate + 4 H+ + 4 phosphate  (system)
   Genes: YP_099774.1

2. adenosylcobinamide-phosphate synthase, EC 6.3.1.10
   ATP + adenosylcobyrate + (R)-1-amino-2-propanol O-2-phosphate -> adenosyl-cobinamide phosphate + ADP + H+ + phosphate  (system)
   Genes: YP_099772.1

3. adenosylcobinamide-phosphate guanylyltransferase;GTP:adenosylcobinamide-phosphate guanylyltransferase;cobinamide phosphate guanylyltransferase, EC 2.7.7.62
   adenosyl-cobinamide phosphate + GTP + H+ -> adenosylcobinamide-GDP + diphosphate  (system)
   Genes: YP_099768.1